Exchange/demand reaction in Helicobacter pylori Hp H 41
Subsystem of AGORA2 Helicobacter pylori Hp H 41, a genome-scale metabolic model of Helicobacter pylori Hp H 41, version 2.01. It holds 124 reactions and 107 genes.
Reactions are grouped by the subsystem they have in other AGORA2 strains.

- ATP + H2O => ADP + H+ + phosphate in the cytoplasm. Demand for ATP, Cytosolic, no gene assigned.
- => DNA replication in the cytoplasm. DNA replication, encoded by AYS59_RS03245 and AYS59_RS07430 and unknown gene and (AYS59_RS02690 or WP_001181963.1) and unknown gene and (WP_000705264.1 or AYS59_RS05080 or AYS59_RS00355 or WP_000601592.1) and unknown gene and AYS59_RS05515 and unknown genes and AYS59_RS03770 and unknown gene and (AYS59_RS06455 or WP_000482442.1) and AYS59_RS07895 and (WP_000681508.1 or WP_000277571.1 or AYS59_RS00890 or AYS59_RS05285) and unknown genes and (WP_001151018.1 or AYS59_RS03695) and unknown genes and AYS59_RS02685 and unknown genes.
- => Protein biosynthesis in the cytoplasm. Protein biosynthesis, encoded by AYS59_RS02550 and AYS59_RS00725 and AYS59_RS06785 and AYS59_RS06805 and AYS59_RS06760 and AYS59_RS06200 and AYS59_RS05240 and AYS59_RS07235 and AYS59_RS02325 and AYS59_RS02985 and AYS59_RS06715 and AYS59_RS06815 and AYS59_RS06195 and AYS59_RS01895 and AYS59_RS05435 and AYS59_RS00020 and AYS59_RS06695 and AYS59_RS05970 and AYS59_RS06795 and AYS59_RS03255 and AYS59_RS06830 and AYS59_RS06495 and AYS59_RS00925 and AYS59_RS05355 and AYS59_RS06720 and AYS59_RS06780 and AYS59_RS01220 and AYS59_RS06750 and AYS59_RS01795 and AYS59_RS06755 and AYS59_RS06810 and unknown gene and AYS59_RS06820 and AYS59_RS05440 and AYS59_RS02745 and AYS59_RS06765 and (WP_001223430.1 or AYS59_RS05910) and AYS59_RS06450 and AYS59_RS07545 and AYS59_RS00930 and AYS59_RS02640 and AYS59_RS06180 and AYS59_RS01790 and AYS59_RS06740 and AYS59_RS06185 and AYS59_RS01295 and AYS59_RS00690 and AYS59_RS06800 and AYS59_RS05960 and AYS59_RS06705 and AYS59_RS06460 and AYS59_RS06835 and AYS59_RS05010 and unknown gene and AYS59_RS02935 and unknown gene and AYS59_RS06435 and AYS59_RS06745 and AYS59_RS03470 and AYS59_RS04605 and (WP_000561645.1 or AYS59_RS03820) and AYS59_RS06710 and AYS59_RS07360 and AYS59_RS06205 and AYS59_RS05940 and AYS59_RS06230 and AYS59_RS00720 and AYS59_RS06770 and AYS59_RS00915 and AYS59_RS06825 and AYS59_RS04060 and AYS59_RS00055 and AYS59_RS05225 and AYS59_RS06160 and AYS59_RS06790 and AYS59_RS04350 and AYS59_RS06775.
- => RNA transcription in the cytoplasm. RNA transcription, encoded by unknown gene and (WP_001112495.1 or AYS59_RS07365) and unknown gene and AYS59_RS06190 and AYS59_RS05945 and unknown genes and AYS59_RS07720 and (AYS59_RS00745 or WP_000725882.1) and AYS59_RS06700 and AYS59_RS06190 and (WP_000792087.1 or AYS59_RS03490) and AYS59_RS03375.
Boundary reactions, cytoplasm, leaves the system: 4-Hydroxy-benzyl alcohol; 5-deoxyribose; 5-Methylthio-D-ribose; S-Adenosyl-4-methylthio-2-oxobutanoate; Sodium; Biotin; 5-Deoxyadenosine; L-homocysteine.
Boundary reactions, cytoplasm, both ways: 4,5-dihydroxy-2,3-pentanedione; Produced biomass; Sulfur.
Boundary reactions, extracellular, both ways: 7-Aminoclonazepam; chenodeoxycholate; Acetate; Acetoacetate; Adenine; Adenosylcobalamin; 2-Oxoglutarate; L-alanine; L-alanyl-L-aspartate; L-alanyl-L-glutamine; L-alanyl-L-glutamate; L-alanylglycine; L-alanyl-L-histidine; L-alanyl-L-leucine; L-alanyl-L-threonine; 7-Amino Nitrozepam; L-arginine; L-asparagine; L-aspartate; Biotin; Butyrate; benzoate; Benzamide; calcium(2+); L-cysteinylglycine; Chloramphenicol; Cholate; Chloride; Carbon dioxide; Co2+; Cu2+; L-cysteine; Clonazepam; deoxycholic acid; glycochenodeoxycholate; Fe2+; Fe3+; Folate; Fumarate; D-Galactose; glycocholate; D-glucose; D-gluconate; L-glutamine; L-glutamate; Glycine; Glycyl-L-asparagine; Glycyl-L-aspartate; glycine betaine; Glycerol; Gly-Cys; Glycyl-L-glutamine; Glycyl-L-glutamate; Glycylleucine; Glycyl-L-methionine; Glycylphenylalanine; Glycylproline; Glycyl-L-tyrosine; proton; Water; Hydrogen sulfide; L-histidine; Hypoxanthine; L-isoleucine; potassium; L-lactate; L-leucine; L-lysine; L-malate; D-Methionine; L-methionine; L-methionyl-L-alanine; L-methionine-R-sulfoxide; L-Methionine Sulfoxide; magnesium; Mn2+; Menaquinone 8; Sodium; Nicotinamide; Nitrosochloramphenicol; Ammonium; nickel; Nitrite; Nitrazepam, Benzalin, Neozepam; O2; L-phenylalanine; Protoheme; hydrogenphosphate; Pimelate; (R)-Pantothenate; Diphosphate; L-proline; Putrescine; Pyridoxine; Pyruvate; Riboflavin; L-serine; sulfate; Spermidine; Succinate; Taurine; taurocholate; taurochenodeoxycholate; Taurodeoxycholic acid; Thiamin; Thymidine; Urea; L-valine; Zinc.